Fructose and mannose metabolism in Homo sapiens
Subsystem of mitocore_updated_15_04 (prashantbajpai/metabolic-model-of-mitochondria), a genome-scale metabolic model of Homo sapiens. It holds 11 reactions.
The model file names no subsystems; reactions are grouped by the subsystem or pathway that their identifiers have in BiGG, VMH, KEGG or MetaCyc, so a group may be only a fragment of its pathway.

1. Fructose-2, 6-Bisphosphate 2-Phosphatase (FBP26), EC 3.1.3.46
   D Fructose 2 6 bisphosphate C6H10O12P2 + H2O → D-Fructose 6-phosphate + Orthophosphate  (cytosol)

2. 6-Phosphofructo-2-Kinase (PFK26), EC 2.7.1.105
   ATP + D-Fructose 6-phosphate → ADP + D Fructose 2 6 bisphosphate C6H10O12P2 + H  (cytosol)

3. UTP:D-Fructose-6-Phosphate 1-Phosphotransferase (r0191)
   D-Fructose 6-phosphate + UTP C9H11N2O15P3 → D-Fructose 1,6-bisphosphate + H + UDP C9H11N2O12P2  (cytosol)

4. Ketohexokinase (KHK), EC 2.7.1.3
   ATP + D-Fructose → ADP + D-Fructose 1-phosphate + H  (cytosol)

5. D-Fructose 1-Phosphate D-Glyceraldehyde-3-Phosphate-Lyase (FBA2), EC 4.1.2.13
   D-Fructose 1-phosphate ⇌ Glycerone phosphate + D-Glyceraldehyde  (cytosol)

6. Triokinase (TRIOK), EC 2.7.1.28
   ATP + D-Glyceraldehyde → ADP + D-Glyceraldehyde 3-phosphate + H  (cytosol)

7. D-Sorbitol Dehydrogenase (D-Fructose Producing) (SBTD_D2), EC 1.1.1.14, 1.1.1.15
   NAD + D-Sorbitol → D-Fructose + H + NADH  (cytosol)

8. Hexokinase (r0357)
   D-Fructose + ITP C10H11N4O14P3 → D-Fructose 6-phosphate + H + IDP C10H11N4O11P2  (cytosol)

9. Hexokinase (r0358)
   DATP C10H12N5O12P3 + D-Fructose → DADP C10H12N5O9P2 + D-Fructose 6-phosphate + H  (cytosol)

10. D-Sorbitol Reductase (SBTR), EC 1.1.1.19, 1.1.1.2, 1.1.1.21
   D-Glucose + H + NADPH → NADP + D-Sorbitol  (cytosol)

11. Aldehyde Reductase (RE1342C), EC 1.1.1.21
   NAD + D-Sorbitol ⇌ D-Glucose + H + NADH  (cytosol)